A KEGG organism pathway
Organism: Streptomyces sp. SM17 (Prokaryotes > Bacteria > Actinomycetota > Streptomyces)
Projected from a reference pathway through KEGG orthologs, so not all of it need apply to this organism.
Only part of this genome's gene assignments is listed here.

## Reaction sequence 1 (genes listed for only part of it)
1) D-Fructose 6-phosphate => D-Glucosamine 6-phosphate. L-Glutamine + D-Fructose 6-phosphate <=> L-Glutamate + D-Glucosamine 6-phosphate (R00768, EC 2.6.1.16). Catalysed by glutamine---fructose-6-phosphate transaminase (isomerizing): glmS (B9S66_08960).
2) D-Glucosamine 6-phosphate => alpha-D-Glucosamine 1-phosphate. Reaction R02060.
3) alpha-D-Glucosamine 1-phosphate => N-Acetyl-alpha-D-glucosamine 1-phosphate. Acetyl-CoA + alpha-D-Glucosamine 1-phosphate <=> CoA + N-Acetyl-alpha-D-glucosamine 1-phosphate (R05332, EC 2.3.1.157). Catalysed by bifunctional UDP-N-acetylglucosamine pyrophosphorylase / glucosamine-1-phosphate N-acetyltransferase: glmU (B9S66_19430).
4) N-Acetyl-alpha-D-glucosamine 1-phosphate => UDP-N-acetyl-alpha-D-glucosamine. UTP + N-Acetyl-alpha-D-glucosamine 1-phosphate <=> Diphosphate + UDP-N-acetyl-alpha-D-glucosamine (R00416, EC 2.7.7.23). Catalysed by bifunctional UDP-N-acetylglucosamine pyrophosphorylase / glucosamine-1-phosphate N-acetyltransferase: glmU.

## Further reactions
alpha-D-Glucose 6-phosphate <=> D-Fructose 6-phosphate (R13199, EC 5.3.1.9). Catalysed by glucose-6-phosphate isomerase: B9S66_05210.

The pathway described above: Biosynthesis of nucleotide sugars - Streptomyces sp. SM17
KEGG pathway stsm01250
Class: Pathway map

## Modules complete in this genome
UDP-GlcNAc biosynthesis, prokaryotes, Fru-6P => UDP-GlcNAc (M00909)
UDP-MurNAc biosynthesis, Fru-6P => UDP-MurNAc (M00995)
